# Porphyrin metabolism - Francisella tularensis subsp. holarctica PHIT-FT049
KEGG pathway fto00860
Organism: Francisella tularensis subsp. holarctica PHIT-FT049 (Prokaryotes > Bacteria > other Gammaproteobacteria > Francisella)
The steps and any description are KEGG's general ones. This genome's genes are matched to them by orthology.
Class: Metabolism > Metabolism of cofactors and vitamins

Porphyrins are a group of chemical compounds with the backbone ring structure consisting of four linked pyrrole units. Metal complexes of porphyrins, as well as those of corrinoids with the one-carbon shorter ring structure, play important biological roles. They include iron-containing heme, magnesium-containing chlorophyll, nickel-containing coenzyme F430 and cobalt-containing cobamide (such as vitamin B12 coenzyme) as shown in this map.

Heme biosynthesis, plants and bacteria, glutamate => heme (module M00121, partly present)
1. L-Glutamate => L-Glutamyl-tRNA(Glu). tRNA(Glu) + L-Glutamate + ATP <=> L-Glutamyl-tRNA(Glu) + Diphosphate + AMP (R05578, EC 6.1.1.17). Catalysed by glutamyl-tRNA synthetase: gltX (X557_01155).
2. L-Glutamyl-tRNA(Glu) => (S)-4-Amino-5-oxopentanoate. Reaction R04109. No gene is listed for this step.
3. (S)-4-Amino-5-oxopentanoate => 5-Aminolevulinate. 5-Aminolevulinate <=> (S)-4-Amino-5-oxopentanoate (R02272, EC 5.4.3.8). Catalysed by glutamate-1-semialdehyde 2,1-aminomutase: X557_06655.
4. 5-Aminolevulinate => Porphobilinogen. 2 5-Aminolevulinate <=> Porphobilinogen + 2 H2O (R00036, EC 4.2.1.24). Catalysed by porphobilinogen synthase: X557_08240.
5. Porphobilinogen => Hydroxymethylbilane. 4 Porphobilinogen + H2O <=> Hydroxymethylbilane + 4 Ammonia (R00084, EC 2.5.1.61). Catalysed by hydroxymethylbilane synthase: X557_00745.
6. Hydroxymethylbilane => Uroporphyrinogen III. Hydroxymethylbilane <=> Uroporphyrinogen III + H2O (R03165, EC 4.2.1.75). Catalysed by uroporphyrinogen-III synthase: X557_03495.
7. Uroporphyrinogen III => Coproporphyrinogen III. Uroporphyrinogen III <=> Coproporphyrinogen III + 4 CO2 (R03197, EC 4.1.1.37). Catalysed by uroporphyrinogen decarboxylase: hemE (X557_09350).
8. Coproporphyrinogen III => Protoporphyrinogen IX. Coproporphyrinogen III + Oxygen <=> Protoporphyrinogen IX + 2 CO2 + 2 H2O (R03220, EC 1.3.3.3). Catalysed by coproporphyrinogen III oxidase: X557_05320.
9. Protoporphyrinogen IX => Protoporphyrin. Reaction R03222 or R09489 or R12605. No gene is listed for this step.
10. Protoporphyrin => Heme. Protoporphyrin + Fe2+ <=> Heme + 2 H+ (R00310, EC 4.98.1.1). Catalysed by protoporphyrin/coproporphyrin ferrochelatase: hemH (X557_04360).

Further reactions
  Coproporphyrin III => Fe-coproporphyrin III. Fe-coproporphyrin III + 2 H+ <=> Coproporphyrin III + Fe2+ (R11329, EC 4.99.1.9). Catalysed by protoporphyrin/coproporphyrin ferrochelatase: hemH.
  Uroporphyrinogen I => Coproporphyrinogen I. Uroporphyrinogen I <=> Coproporphyrinogen I + 4 CO2 (R04972, EC 4.1.1.37). Catalysed by uroporphyrinogen decarboxylase: hemE.
  Fe2+ => Fe3+. Oxygen + 4 Fe2+ + 4 H+ <=> 4 Fe3+ + 2 H2O (R00078, EC 1.16.3.1). Catalysed by bacterioferritin: X557_03295.
  Heme => Heme O. Heme + H2O + trans,trans-Farnesyl diphosphate <=> Heme O + Diphosphate (R07411, EC 2.5.1.141). Catalysed by heme o synthase: X557_01045.
